One subsystem of Path2Models BMID000000142641, a genome-scale metabolic model of Bifidobacterium longum subsp. infantis (strain ATCC 15697 / DSM 20088 / JCM 1222 / NCTC 11817 / S12): 34 reactions and 40 genes.
The model assigns no subsystems; reactions are grouped by the KEGG pathway of their KEGG reaction, so a group may be only a fragment of its pathway. Arrows are two-way because the pipeline did not curate directions.

1. ATP:UMP phosphotransferase, EC 2.7.4.14, 2.7.4.22, 2.7.4.25, 2.7.4.4
   UDP + ADP <-> ATP + UMP(2-)  (intracellular)
   Genes: BLIJ_1082

2. UMP:diphosphate phospho-alpha-D-ribosyltransferase, EC 2.4.2.9
   uracil + 5-phosphoribosyl diphosphate <-> diphosphate(3-) + UMP(2-)  (intracellular)
   Genes: BLIJ_2436

3. Orotidine-5'-phosphate:diphosphate phospho-alpha-D-ribosyl-transferase, EC 2.4.2.10
   orotate + 5-phosphoribosyl diphosphate <-> diphosphate(3-) + orotidine 5'-phosphate(3-)  (intracellular)
   Genes: BLIJ_1491

4. orotidine-5'-phosphate carboxy-lyase (UMP-forming), EC 4.1.1.23
   H(+) + orotidine 5'-phosphate(3-) <-> CO(2) + UMP(2-)  (intracellular)
   Genes: BLIJ_0751 or BLIJ_1494

5. Uridine triphosphate pyrophosphohydrolase, EC 3.1.3.31, 3.1.4.1, 3.6.1.19, 3.6.1.23, 3.6.1.8, 3.6.1.9
   H(+) + diphosphate(3-) + UMP(2-) <-> UTP (3-) + H2O  (intracellular)
   Genes: BLIJ_0420 or BLIJ_1540

6. UTP:RNA uridylyltransferase, EC 2.7.7.48, 2.7.7.52, 2.7.7.6
   diphosphate(3-) + A 3'-phosphopolynucleotide <-> UTP (3-) + A 3'-phosphopolynucleotide  (intracellular)
   Genes: BLIJ_2126 or BLIJ_2127 or BLIJ_2212 or BLIJ_2284

7. polyribonucleotide:phosphate uridylyltransferase, EC 2.7.7.8
   UDP + A 3'-phosphopolynucleotide <-> A 3'-phosphopolynucleotide + phosphate  (intracellular)
   Genes: BLIJ_2342

8. CTP:RNA cytidylyltransferase (DNA-directed), EC 2.7.7.48, 2.7.7.6
   A 3'-phosphopolynucleotide + CTP(3-) <-> diphosphate(3-) + A 3'-phosphopolynucleotide  (intracellular)
   Genes: BLIJ_2126 or BLIJ_2127 or BLIJ_2212 or BLIJ_2284

9. polyribonucleotide:phosphate cytidylyltransferase, EC 2.7.7.8
   CDP + A 3'-phosphopolynucleotide <-> A 3'-phosphopolynucleotide + phosphate  (intracellular)
   Genes: BLIJ_2342

10. Deoxycytidine triphosphate:DNA deoxynucleotidyltransferase (DNA-directed), EC 2.7.7.7
   diphosphate(3-) + DNA <-> dCTP(3-) + DNA  (intracellular)
   Genes: BLIJ_0003 or BLIJ_0164 or BLIJ_0178 or BLIJ_0753 or BLIJ_0823 or BLIJ_0833 or BLIJ_1036 or BLIJ_1280 or BLIJ_1802

11. 2'-Deoxyuridine 5'-triphosphate:oxydized-thioredoxin 2'-oxidoreductase, EC 1.17.4.2
   thioredoxin + CTP(3-) <-> thioredoxin disulfide + H2O + dCTP(3-)  (intracellular)
   Genes: BLIJ_0617

12. dCTP aminohydrolase, EC 3.5.4.13, 3.5.4.14
   H(+) + H2O + dCTP(3-) <-> NH4(+) + dUTP(3-)  (intracellular)
   Genes: BLIJ_2536

13. 2'-Deoxyuridine 5'-triphosphate:oxydized-thioredoxin 2'-oxidoreductase, EC 1.17.4.2
   thioredoxin disulfide + H2O + dUTP(3-) <-> UTP (3-) + thioredoxin  (intracellular)
   Genes: BLIJ_0617

14. 2'-Deoxyuridine 5'-diphosphate:oxidized-thioredoxin 2'-oxidoreductase, EC 1.17.4.1
   thioredoxin + UDP <-> thioredoxin disulfide + H2O + dUDP  (intracellular)
   Genes: BLIJ_2549 or BLIJ_2550

15. ATP:dUMP phosphotransferase, EC 2.7.4.14, 2.7.4.22, 2.7.4.25, 2.7.4.4, 2.7.4.9, 2.7.4.-
   dUDP + ADP <-> dUMP + ATP  (intracellular)
   Genes: BLIJ_0177

16. dUTP nucleotidohydrolase, EC 3.6.1.19, 3.6.1.23
   H2O + dUTP(3-) <-> H(+) + diphosphate(3-) + dUMP  (intracellular)
   Genes: BLIJ_0987 or BLIJ_0420 or BLIJ_1540

17. 5,10-Methylenetetrahydrofolate:dUMP C-methyltransferase, EC 2.1.1.45
   (6R)-5,10-methylenetetrahydrofolate + dUMP <-> dTMP + dihydrofolate(2-)  (intracellular)
   Genes: BLIJ_2219

18. ATP:dTMP phosphotransferase, EC 2.7.4.12, 2.7.4.9
   dTDP + ADP <-> dTMP + ATP  (intracellular)
   Genes: BLIJ_0177

19. deoxythymidine triphosphate:DNA deoxynucleotidyltransferase (DNA-directed), EC 2.7.7.7
   diphosphate(3-) + DNA <-> dTTP(3-) + DNA  (intracellular)
   Genes: BLIJ_0003 or BLIJ_0164 or BLIJ_0178 or BLIJ_0753 or BLIJ_0823 or BLIJ_0833 or BLIJ_1036 or BLIJ_1280 or BLIJ_1802

20. NADPH:oxidized-thioredoxin oxidoreductase, EC 1.6.4.5, 1.8.1.9
   H(+) + thioredoxin disulfide + NADPH <-> thioredoxin + NADP(+)  (intracellular)
   Genes: BLIJ_0036 or BLIJ_2563

21. 2'-Deoxycytidine diphosphate:oxidized-thioredoxin 2'-oxidoreductase, EC 1.17.4.1
   thioredoxin + CDP <-> thioredoxin disulfide + H2O + dCDP  (intracellular)
   Genes: BLIJ_2549 or BLIJ_2550

22. CTP aminohydrolase, EC 3.5.4.13
   H(+) + H2O + CTP(3-) <-> UTP (3-) + NH4(+)  (intracellular)
   Genes: BLIJ_2536

23. UTP:ammonia ligase (ADP-forming), EC 6.3.4.2
   2 H(+) + CTP(3-) + ADP + phosphate <-> UTP (3-) + NH4(+) + ATP  (intracellular)
   Genes: BLIJ_1650

24. Cytidine aminohydrolase, EC 3.5.4.5
   H(+) + H2O + cytidine <-> NH4(+) + uridine  (intracellular)
   Genes: BLIJ_1665

25. Deoxycytidine aminohydrolase, EC 3.5.4.14, 3.5.4.5
   H(+) + H2O + 2'-deoxycytidine <-> NH4(+) + 2'-deoxyuridine  (intracellular)
   Genes: BLIJ_1665

26. UTP:L-glutamine amido-ligase (ADP-forming), EC 6.3.4.2
   2 H(+) + CTP(3-) + ADP + L-glutamate + phosphate <-> UTP (3-) + H2O + ATP + L-glutamine zwitterion  (intracellular)
   Genes: BLIJ_1650

27. hydrogen-carbonate:L-glutamine amido-ligase (ADP-forming, carbamate-phosphorylating), EC 6.3.5.5
   H2O + 2 ATP + L-glutamine zwitterion + bicarbonate <-> 2 H(+) + carbamoyl phosphate(2-) + 2 ADP + L-glutamate + phosphate  (intracellular)
   Genes: BLIJ_0749 or BLIJ_0750

28. carbamoyl-phosphate:L-aspartate carbamoyltransferase, EC 2.1.3.2
   H(+) + N-carbamoyl-L-aspartate(2-) + phosphate <-> carbamoyl phosphate(2-) + L-aspartate(1-)  (intracellular)
   Genes: BLIJ_1496 or BLIJ_1497

29. (S)-dihydroorotate:fumarate oxidoreductase, EC 1.3.98.1
   orotate + succinate(2-) <-> (S)-dihydroorotate + fumarate(2-)  (intracellular)
   Genes: BLIJ_1492 or BLIJ_2142

30. (S)-dihydroorotate amidohydrolase, EC 3.5.2.3
   H2O + (S)-dihydroorotate <-> H(+) + N-carbamoyl-L-aspartate(2-)  (intracellular)
   Genes: BLIJ_1495

31. (S)-dihydroorotate:quinone oxidoreductase, EC 1.3.5.2
   orotate + a quinol <-> a quinone + (S)-dihydroorotate  (intracellular)
   Genes: BLIJ_1492 or BLIJ_2142

32. (S)-dihydroorotate:NAD+ oxidoreductase, EC 1.3.1.14, 1.3.3.2, 1.3.99.11
   H(+) + NADH(2-) + orotate <-> (S)-dihydroorotate + NAD(+)  (intracellular)
   Genes: BLIJ_1492 or BLIJ_2142

33. 2',3'-Cyclic UMP 3'-nucleotidohydrolase, EC 3.1.4.16
   H2O + 2',3'-cyclic UMP <-> H(+) + 3'-UMP  (intracellular)
   Genes: BLIJ_0018

34. 2',3'-Cyclic CMP 3'-nucleotidohydrolase, EC 3.1.4.16
   H2O + 2',3'-cyclic CMP <-> H(+) + 3'-CMP  (intracellular)
   Genes: BLIJ_0018

Subsystem: Pyrimidine metabolism